Glycine degradation in Mus musculus
Subsystem of mitoMAP (james-os/Metabolic-pipeline), a genome-scale metabolic model of Mus musculus. It holds 6 reactions and 10 genes.

- Acetyl-CoA + Glycine <-> L-2-Amino-3-oxobutanoic acid + CoA in the mitochondrion. GLYATm Acetyl-CoA + Glycine --> CoA + L-2-Amino-3-oxobutanoic acid (EC 2.3.1.29, 2.3.1.37), encoded by ENSMUSG00000006378 or ENSG00000100116.
- L-2-Amino-3-oxobutanoic acid + H -> Aminoacetone + CO2 in the mitochondrion. AOBUTDsm L-2-Amino-3-oxobutanoic acid --> Aminoacetone + CO2 (EC 1.1.1.381), encoded by Non-enzymatic.
- Aminoacetone + H2O + Oxygen -> Hydrogen peroxide + Methylglyoxal + Ammonia in the mitochondrion. AACTOORm mitoMap Aminoacetone + H2O + Oxygen --> Methylglyoxal + Ammonia + Hydrogen peroxide, encoded by Maob or Maob.
- Glutathione + Methylglyoxal <-> (R)-S-Lactoylglutathione in the mitochondrion. LGTHLm mitoMap Glutathione + Methylglyoxal -->(R)-S-Lactoylglutathione, encoded by Glo1 or ENSG00000124767.
- H2O + (R)-S-Lactoylglutathione -> Glutathione + H + (R)-Lactate in the mitochondrion. GLYOXm (R)-S-Lactoylglutathione + H2O --> Glutathione + (R)-Lactate (EC 3.1.2.6), encoded by Hagh or ENSG0000006385.
- (R)-Lactate + NAD <-> H + NADH + Pyruvate in the mitochondrion. LDH Dm mitoMap (R)-Lactate + NAD+ --> Pyruvate + NADH + H+, encoded by Ldhd or ENSG00000166816.

Genes: ENSMUSG00000006378, ENSG00000100116, Non-enzymatic, Maob, Glo1, ENSG00000124767, Hagh, ENSG0000006385, Ldhd, ENSG00000166816